Cysteine and methionine metabolism in Anaplasma phagocytophilum str. HZ
Subsystem of 212042.8 (emmamglass/PATHGENN), a genome-scale metabolic model of Anaplasma phagocytophilum str. HZ. It holds 10 reactions and 7 genes.
The model file names no subsystems; reactions are grouped by the subsystem or pathway that their identifiers have in BiGG, VMH, KEGG or MetaCyc, so a group may be only a fragment of its pathway.
Identifiers like daa:AKL17_2636 are KEGG genes, often of other species, which seem to stand in for this genome's matching genes.

- Homocysteine + 5-Methyltetrahydrofolate <-> L-Methionine + Tetrahydrofolate in the cytosol. 5-Methyltetrahydrofolate:L-homocysteine S-methyltransferase (EC 2.1.1.13), encoded by daa:AKL17_2636.
- H2O + ATP + L-Methionine -> Phosphate + PPi + S-Adenosyl-L-methionine + H+ in the cytosol. Methionine Adenosyltransferase (EC 2.5.1.6), encoded by aph:APH_0058 or aph:APH_0007.
- DNA cytosine + S-Adenosyl-L-methionine <-> DNA 5-methylcytosine + S-Adenosyl-homocysteine + H+ in the cytosol. DNA (cytosine-5-)-methyltransferase (EC 2.1.1.37), encoded by ank:AnaeK_3948.
- H2S + O-Acetyl-L-serine -> Acetate + L-Cysteine in the cytosol. Cysteine Synthase (EC 2.5.1.47, 2.5.1.65), encoded by thap:FNC98_15825.
- H2S2O3 + O-Acetyl-L-serine <-> Acetate + H+ + L-Selenocysteine in the cytosol. O3-Acetyl-L-serine acetate-lyase (adding hydrogen sulfide) (EC 2.5.1.144, 2.5.1.47), no gene assigned.
- Mercaptopyruvate + L-Glutamate <-> L-Cysteine + 2-Oxoglutarate in the cytosol. CGT (EC 2.6.1.1, 2.6.1.3), encoded by aph:APH_0660.
- L-Cysteate + 2-Oxoglutarate <-> 3-Sulfopyruvate + L-Glutamate in the cytosol. L-Cysteate:2-oxoglutarate aminotransferase (EC 2.6.1.1), encoded by aph:APH_0660.
- 3-Sulfinoalanine + 2-Oxoglutarate <-> 3-Sulfinopyruvate + L-Glutamate in the cytosol. 3-Sulfino-L-Alanine:2-Oxoglutarate Aminotransferase (EC 2.6.1.1), encoded by aph:APH_0660.
- (2R)-3-Sulfolactate + NAD <-> NADH + H+ + 3-Sulfopyruvate in the cytosol. (R)-2-hydroxyacid:NAD+ oxidoreductase (EC 1.1.1.272, 1.1.1.337), encoded by apy:YYU_02990.
- NAD + 2 L-Cysteine <-> L-Cystine + NADH + H+ in the cytosol. L-Cysteine:Nad+ Oxidoreductase (EC 1.8.1.6), no gene assigned.

Genes: aph:APH_0660, daa:AKL17_2636, ank:AnaeK_3948, thap:FNC98_15825, aph:APH_0058, aph:APH_0007, apy:YYU_02990